Gut microbiome atlas model msp_0132: Pantothenate and CoA biosynthesis
Organism: Coprobacillus cateniformis (metagenomic species pangenome msp_0132)
11 reactions.
The model file names no subsystems; reactions are grouped by the subsystem or pathway that their identifiers have in BiGG, VMH, KEGG or MetaCyc, so a group may be only a fragment of its pathway.

1. 2-Acetolactate pyruvate-lyase (carboxylating), EC 2.2.1.6, 4.1.3.18
   2 Pyruvate + H+ => CO2 + ALCTT  (cytosol)

2. 2,3-Dihydroxy-3-methylbutanoate:NADP+ oxidoreductase (isomerizing), EC 1.1.1.86
   NADPH + H+ + ALCTT => NADP + 2,3-Dihydroxy-isovalerate  (cytosol)

3. 2,3-Dihydroxy-3-methylbutanoate hydro-lyase, EC 4.2.1.9
   2,3-Dihydroxy-isovalerate => H2O + 3-Methyl-2-oxobutanoate  (cytosol)

4. ATP:pantothenate 4'-phosphotransferase, EC 2.7.1.33, 2.7.1.34
   ATP + Pantetheine => ADP + Phosphopantetheine  (cytosol)

5. ATP:pantetheine-4'-phosphate adenylyltransferase, EC 2.7.7.3
   ATP + Phosphopantetheine <=> PPi + Dephospho-CoA  (cytosol)

6. ATP:dephospho-CoA 3'-phosphotransferase, EC 2.7.1.24
   ATP + Dephospho-CoA => ADP + CoA  (cytosol)

7. ATP:pantothenate 4'-phosphotransferase, EC 2.7.1.33
   ATP + N-Pantothenoylcysteine <=> ADP + (R)-4'-Phosphopantothenoyl-L-cysteine  (cytosol)

8. N-[(R)-4'-Phosphopantothenoyl]-L-cysteine carboxy-lyase, EC 4.1.1.36
   H+ + (R)-4'-Phosphopantothenoyl-L-cysteine => CO2 + Phosphopantetheine  (cytosol)

9. CoA:apo-[acyl-carrier-protein] pantetheinephosphotransferase, EC 2.7.8.7
   CoA + apo-ACP => Adenosine 3-5-bisphosphate + ACP  (cytosol)

10. ATP:pantothenate 4'-phosphotransferase, EC 2.7.1.33
   ATP + PAN => ADP + 4-phosphopantothenate  (cytosol)

11. phosphopantothenate-cysteine ligase, EC 6.3.2.5
   CTP + L-Cysteine + 4-phosphopantothenate => PPi + CMP + (R)-4'-Phosphopantothenoyl-L-cysteine  (cytosol)